# Fatty acid biosynthesis - Campylobacter fetus subsp. fetus 04/554
KEGG pathway cft00061
Organism: Campylobacter fetus subsp. fetus 04/554 (Prokaryotes > Bacteria > Campylobacterota > Campylobacter)
Derived from the reference map by orthology, which does not show that the pathway is active here.
Class: Metabolism > Lipid metabolism

Fatty acid biosynthesis, elongation (module M00083, complete in this genome):
1) Acetyl-[acyl-carrier protein] + Malonyl-[acyl-carrier protein] => Acetoacetyl-[acp]. Acetyl-[acyl-carrier protein] + Malonyl-[acyl-carrier protein] <=> Acetoacetyl-[acp] + CO2 + Acyl-carrier protein (R04355, EC 2.3.1.179). Catalysed by 3-oxoacyl-[acyl-carrier-protein] synthase II: fabF (CFF04554_1379).
2) Acetoacetyl-[acp] <=> (3R)-3-Hydroxybutanoyl-[acyl-carrier protein]. (3R)-3-Hydroxybutanoyl-[acyl-carrier protein] + NADP+ <=> Acetoacetyl-[acp] + NADPH + H+ (R04533, EC 1.1.1.100). Catalysed by 3-oxoacyl-[acyl-carrier protein] reductase: fabG (CFF04554_1377).
3) (3R)-3-Hydroxybutanoyl-[acyl-carrier protein] <=> But-2-enoyl-[acyl-carrier protein]. (3R)-3-Hydroxybutanoyl-[acyl-carrier protein] <=> But-2-enoyl-[acyl-carrier protein] + H2O (R04428, EC 4.2.1.59). Catalysed by 3-hydroxyacyl-[acyl-carrier-protein] dehydratase: fabZ (CFF04554_0312).
4) But-2-enoyl-[acyl-carrier protein] <=> Butyryl-[acp]. Butyryl-[acp] + NAD+ <=> But-2-enoyl-[acyl-carrier protein] + NADH + H+ (R04429, EC 1.3.1.9). Catalysed by enoyl-[acyl-carrier protein] reductase I: fabI (CFF04554_1439). Alternatively: Butyryl-[acp] + NADP+ <=> But-2-enoyl-[acyl-carrier protein] + NADPH + H+ (R04430, EC 1.3.1.10). Catalysed by enoyl-[acyl-carrier protein] reductase I: fabI.
5) Butyryl-[acp] + Malonyl-[acyl-carrier protein] => 3-Oxohexanoyl-[acp]. Butyryl-[acp] + Malonyl-[acyl-carrier protein] <=> 3-Oxohexanoyl-[acp] + CO2 + Acyl-carrier protein (R04952, EC 2.3.1.179). Catalysed by 3-oxoacyl-[acyl-carrier-protein] synthase II: fabF.
6) 3-Oxohexanoyl-[acp] <=> (3R)-3-Hydroxyhexanoyl-[acyl-carrier protein]. (3R)-3-Hydroxyhexanoyl-[acyl-carrier protein] + NADP+ <=> 3-Oxohexanoyl-[acp] + NADPH + H+ (R04953, EC 1.1.1.100). Catalysed by 3-oxoacyl-[acyl-carrier protein] reductase: fabG.
7) (3R)-3-Hydroxyhexanoyl-[acyl-carrier protein] <=> trans-Hex-2-enoyl-[acp]. (3R)-3-Hydroxyhexanoyl-[acyl-carrier protein] <=> trans-Hex-2-enoyl-[acp] + H2O (R04954, EC 4.2.1.59). Catalysed by 3-hydroxyacyl-[acyl-carrier-protein] dehydratase: fabZ.
8) trans-Hex-2-enoyl-[acp] <=> Hexanoyl-[acp]. Hexanoyl-[acp] + NAD+ <=> trans-Hex-2-enoyl-[acp] + NADH + H+ (R04955, EC 1.3.1.9). Catalysed by enoyl-[acyl-carrier protein] reductase I: fabI. Alternatively: Hexanoyl-[acp] + NADP+ <=> trans-Hex-2-enoyl-[acp] + NADPH + H+ (R04956, EC 1.3.1.10). Catalysed by enoyl-[acyl-carrier protein] reductase I: fabI.
9) Hexanoyl-[acp] + Malonyl-[acyl-carrier protein] => 3-Oxooctanoyl-[acp]. Hexanoyl-[acp] + Malonyl-[acyl-carrier protein] <=> 3-Oxooctanoyl-[acp] + CO2 + Acyl-carrier protein (R04957, EC 2.3.1.179). Catalysed by 3-oxoacyl-[acyl-carrier-protein] synthase II: fabF.
10) 3-Oxooctanoyl-[acp] <=> (3R)-3-Hydroxyoctanoyl-[acyl-carrier protein]. (3R)-3-Hydroxyoctanoyl-[acyl-carrier protein] + NADP+ <=> 3-Oxooctanoyl-[acp] + NADPH + H+ (R04536, EC 1.1.1.100). Catalysed by 3-oxoacyl-[acyl-carrier protein] reductase: fabG.
11) (3R)-3-Hydroxyoctanoyl-[acyl-carrier protein] <=> trans-Oct-2-enoyl-[acp]. (3R)-3-Hydroxyoctanoyl-[acyl-carrier protein] <=> trans-Oct-2-enoyl-[acp] + H2O (R04537, EC 4.2.1.59). Catalysed by 3-hydroxyacyl-[acyl-carrier-protein] dehydratase: fabZ.
12) trans-Oct-2-enoyl-[acp] <=> Octanoyl-[acp]. Octanoyl-[acp] + NAD+ <=> trans-Oct-2-enoyl-[acp] + NADH + H+ (R04958, EC 1.3.1.9). Catalysed by enoyl-[acyl-carrier protein] reductase I: fabI. Alternatively: Octanoyl-[acp] + NADP+ <=> trans-Oct-2-enoyl-[acp] + NADPH + H+ (R04959, EC 1.3.1.10). Catalysed by enoyl-[acyl-carrier protein] reductase I: fabI.
13) Octanoyl-[acp] + Malonyl-[acyl-carrier protein] => 3-Oxodecanoyl-[acp]. Octanoyl-[acp] + Malonyl-[acyl-carrier protein] <=> 3-Oxodecanoyl-[acp] + CO2 + Acyl-carrier protein (R04960, EC 2.3.1.179). Catalysed by 3-oxoacyl-[acyl-carrier-protein] synthase II: fabF.
14) 3-Oxodecanoyl-[acp] <=> (3R)-3-Hydroxydecanoyl-[acyl-carrier protein]. (3R)-3-Hydroxydecanoyl-[acyl-carrier protein] + NADP+ <=> 3-Oxodecanoyl-[acp] + NADPH (R04534, EC 1.1.1.100). Catalysed by 3-oxoacyl-[acyl-carrier protein] reductase: fabG.
15) (3R)-3-Hydroxydecanoyl-[acyl-carrier protein] <=> trans-Dec-2-enoyl-[acp]. (3R)-3-Hydroxydecanoyl-[acyl-carrier protein] <=> trans-Dec-2-enoyl-[acp] + H2O (R04535, EC 4.2.1.59). Catalysed by 3-hydroxyacyl-[acyl-carrier-protein] dehydratase: fabZ.
16) trans-Dec-2-enoyl-[acp] <=> Decanoyl-[acp]. Decanoyl-[acp] + NAD+ <=> trans-Dec-2-enoyl-[acp] + NADH + H+ (R04961, EC 1.3.1.9). Catalysed by enoyl-[acyl-carrier protein] reductase I: fabI. Alternatively: Decanoyl-[acp] + NADP+ <=> trans-Dec-2-enoyl-[acp] + NADPH + H+ (R04962, EC 1.3.1.10). Catalysed by enoyl-[acyl-carrier protein] reductase I: fabI.
17) Decanoyl-[acp] + Malonyl-[acyl-carrier protein] => 3-Oxododecanoyl-[acp]. Decanoyl-[acp] + Malonyl-[acyl-carrier protein] <=> 3-Oxododecanoyl-[acp] + CO2 + Acyl-carrier protein (R04963, EC 2.3.1.179). Catalysed by 3-oxoacyl-[acyl-carrier-protein] synthase II: fabF.
18) 3-Oxododecanoyl-[acp] <=> (3R)-3-Hydroxydodecanoyl-[acyl-carrier protein]. (3R)-3-Hydroxydodecanoyl-[acyl-carrier protein] + NADP+ <=> 3-Oxododecanoyl-[acp] + NADPH + H+ (R04964, EC 1.1.1.100). Catalysed by 3-oxoacyl-[acyl-carrier protein] reductase: fabG.
19) (3R)-3-Hydroxydodecanoyl-[acyl-carrier protein] <=> trans-Dodec-2-enoyl-[acp]. (3R)-3-Hydroxydodecanoyl-[acyl-carrier protein] <=> trans-Dodec-2-enoyl-[acp] + H2O (R04965, EC 4.2.1.59). Catalysed by 3-hydroxyacyl-[acyl-carrier-protein] dehydratase: fabZ.
20) trans-Dodec-2-enoyl-[acp] <=> Dodecanoyl-[acyl-carrier protein]. Dodecanoyl-[acyl-carrier protein] + NAD+ <=> trans-Dodec-2-enoyl-[acp] + NADH + H+ (R04724, EC 1.3.1.9). Catalysed by enoyl-[acyl-carrier protein] reductase I: fabI. Alternatively: Dodecanoyl-[acyl-carrier protein] + NADP+ <=> trans-Dodec-2-enoyl-[acp] + NADPH + H+ (R04725, EC 1.3.1.10). Catalysed by enoyl-[acyl-carrier protein] reductase I: fabI.
21) Dodecanoyl-[acyl-carrier protein] + Malonyl-[acyl-carrier protein] => 3-Oxotetradecanoyl-[acp]. Dodecanoyl-[acyl-carrier protein] + Malonyl-[acyl-carrier protein] <=> 3-Oxotetradecanoyl-[acp] + CO2 + Acyl-carrier protein (R04726, EC 2.3.1.179). Catalysed by 3-oxoacyl-[acyl-carrier-protein] synthase II: fabF.
22) 3-Oxotetradecanoyl-[acp] <=> (3R)-3-Hydroxytetradecanoyl-[acyl-carrier protein]. (3R)-3-Hydroxytetradecanoyl-[acyl-carrier protein] + NADP+ <=> 3-Oxotetradecanoyl-[acp] + NADPH + H+ (R04566, EC 1.1.1.100). Catalysed by 3-oxoacyl-[acyl-carrier protein] reductase: fabG.
23) (3R)-3-Hydroxytetradecanoyl-[acyl-carrier protein] <=> trans-Tetradec-2-enoyl-[acp]. (3R)-3-Hydroxytetradecanoyl-[acyl-carrier protein] <=> trans-Tetradec-2-enoyl-[acp] + H2O (R04568, EC 4.2.1.59). Catalysed by 3-hydroxyacyl-[acyl-carrier-protein] dehydratase: fabZ.
24) trans-Tetradec-2-enoyl-[acp] <=> Tetradecanoyl-[acp]. Tetradecanoyl-[acp] + NAD+ <=> trans-Tetradec-2-enoyl-[acp] + NADH + H+ (R04966, EC 1.3.1.9). Catalysed by enoyl-[acyl-carrier protein] reductase I: fabI. Alternatively: Tetradecanoyl-[acp] + NADP+ <=> trans-Tetradec-2-enoyl-[acp] + NADPH + H+ (R04967, EC 1.3.1.10). Catalysed by enoyl-[acyl-carrier protein] reductase I: fabI.
25) Tetradecanoyl-[acp] + Malonyl-[acyl-carrier protein] => 3-Oxohexadecanoyl-[acp]. Tetradecanoyl-[acp] + Malonyl-[acyl-carrier protein] <=> 3-Oxohexadecanoyl-[acp] + CO2 + Acyl-carrier protein (R04968, EC 2.3.1.179). Catalysed by 3-oxoacyl-[acyl-carrier-protein] synthase II: fabF.
26) 3-Oxohexadecanoyl-[acp] <=> (3R)-3-Hydroxypalmitoyl-[acyl-carrier protein]. (3R)-3-Hydroxypalmitoyl-[acyl-carrier protein] + NADP+ <=> 3-Oxohexadecanoyl-[acp] + NADPH + H+ (R04543, EC 1.1.1.100). Catalysed by 3-oxoacyl-[acyl-carrier protein] reductase: fabG.
27) (3R)-3-Hydroxypalmitoyl-[acyl-carrier protein] <=> trans-Hexadec-2-enoyl-[acp]. (3R)-3-Hydroxypalmitoyl-[acyl-carrier protein] <=> trans-Hexadec-2-enoyl-[acp] + H2O (R04544, EC 4.2.1.59). Catalysed by 3-hydroxyacyl-[acyl-carrier-protein] dehydratase: fabZ.
28) trans-Hexadec-2-enoyl-[acp] <=> Hexadecanoyl-[acp]. Hexadecanoyl-[acp] + NAD+ <=> trans-Hexadec-2-enoyl-[acp] + NADH + H+ (R04969, EC 1.3.1.9). Catalysed by enoyl-[acyl-carrier protein] reductase I: fabI. Alternatively: Hexadecanoyl-[acp] + NADP+ <=> trans-Hexadec-2-enoyl-[acp] + NADPH + H+ (R04970, EC 1.3.1.10). Catalysed by enoyl-[acyl-carrier protein] reductase I: fabI.

Fatty acid biosynthesis, initiation (module M00082, complete in this genome):
1) Acetyl-CoA <=> Malonyl-CoA. ATP + Acetyl-CoA + HCO3- <=> ADP + Orthophosphate + Malonyl-CoA (R00742, EC 6.4.1.2). Catalysed by acetyl-CoA carboxylase, biotin carboxylase subunit: accC (CFF04554_1573); acetyl-CoA carboxylase carboxyl transferase subunit alpha: accA (CFF04554_1380); acetyl-CoA carboxylase carboxyl transferase subunit beta: accD (CFF04554_0251); acetyl-CoA carboxylase biotin carboxyl carrier protein: accB (CFF04554_1574).
2) Malonyl-CoA => Malonyl-[acyl-carrier protein]. Malonyl-CoA + Acyl-carrier protein <=> CoA + Malonyl-[acyl-carrier protein] (R01626, EC 2.3.1.39). Catalysed by [acyl-carrier-protein] S-malonyltransferase: fabD (CFF04554_1528).
3) From the substrate of step 1: Acetyl-CoA => Acetyl-[acyl-carrier protein]. Reaction R01624. No gene is listed for this step.
4) Acetyl-[acyl-carrier protein] + Malonyl-[acyl-carrier protein] => Acetoacetyl-[acp]. Reaction R04355 (fabF), as in step 1 of module M00083.
* Alternative to steps 3-4: Acetyl-CoA + Malonyl-[acyl-carrier protein] => Acetoacetyl-[acp]. Acetyl-CoA + Malonyl-[acyl-carrier protein] <=> Acetoacetyl-[acp] + CoA + CO2 (R10707, EC 2.3.1.180). Catalysed by 3-oxoacyl-[acyl-carrier-protein] synthase III: fabH (CFF04554_0237).

Further reactions:
* Hexadecanoic acid => Palmitoyl-CoA. ATP + Hexadecanoic acid + CoA <=> AMP + Palmitoyl-CoA + Diphosphate (R01280, EC 6.2.1.3). Catalysed by long-chain-fatty-acid---CoA ligase: CFF04554_1670.
* Acyl-[acyl-carrier protein] + Malonyl-[acyl-carrier protein] => 3-Oxoacyl-[acyl-carrier protein]. Acyl-[acyl-carrier protein] + Malonyl-[acyl-carrier protein] <=> 3-Oxoacyl-[acyl-carrier protein] + CO2 + Acyl-carrier protein (R02768, EC 2.3.1.179). Catalysed by 3-oxoacyl-[acyl-carrier-protein] synthase II: fabF.
* 3-Oxoacyl-[acyl-carrier protein] <=> (3R)-3-Hydroxyacyl-[acyl-carrier protein]. (3R)-3-Hydroxyacyl-[acyl-carrier protein] + NADP+ <=> 3-Oxoacyl-[acyl-carrier protein] + NADPH + H+ (R02767, EC 1.1.1.100). Catalysed by 3-oxoacyl-[acyl-carrier protein] reductase: fabG.
* (3R)-3-Hydroxyacyl-[acyl-carrier protein] <=> trans-2,3-Dehydroacyl-[acyl-carrier protein]. (3R)-3-Hydroxyacyl-[acyl-carrier protein] <=> trans-2,3-Dehydroacyl-[acyl-carrier protein] + H2O (R10208, EC 4.2.1.59). Catalysed by 3-hydroxyacyl-[acyl-carrier-protein] dehydratase: fabZ.
* trans-2,3-Dehydroacyl-[acyl-carrier protein] <=> Acyl-[acyl-carrier protein]. Acyl-[acyl-carrier protein] + NAD+ <=> trans-2,3-Dehydroacyl-[acyl-carrier protein] + NADH + H+ (R01403, EC 1.3.1.9). Catalysed by enoyl-[acyl-carrier protein] reductase I: fabI.
* trans-2,3-Dehydroacyl-[acyl-carrier protein] <=> Acyl-[acyl-carrier protein]. Acyl-[acyl-carrier protein] + NADP+ <=> trans-2,3-Dehydroacyl-[acyl-carrier protein] + NADPH + H+ (R01404, EC 1.3.1.10). Catalysed by enoyl-[acyl-carrier protein] reductase I: fabI.
* Hexadecanoyl-[acp] + Malonyl-[acyl-carrier protein] => 3-Oxostearoyl-[acp]. Hexadecanoyl-[acp] + Malonyl-[acyl-carrier protein] <=> 3-Oxostearoyl-[acp] + Acyl-carrier protein + CO2 (R07762, EC 2.3.1.179). Catalysed by 3-oxoacyl-[acyl-carrier-protein] synthase II: fabF.
* 3-Oxostearoyl-[acp] <=> (3R)-3-Hydroxyoctadecanoyl-[acyl-carrier protein]. 3-Oxostearoyl-[acp] + NADPH + H+ <=> (3R)-3-Hydroxyoctadecanoyl-[acyl-carrier protein] + NADP+ (R07763, EC 1.1.1.100). Catalysed by 3-oxoacyl-[acyl-carrier protein] reductase: fabG.
* (3R)-3-Hydroxyoctadecanoyl-[acyl-carrier protein] <=> (2E)-Octadecenoyl-[acp]. (3R)-3-Hydroxyoctadecanoyl-[acyl-carrier protein] <=> (2E)-Octadecenoyl-[acp] + H2O (R07764, EC 2.3.1.-, 4.2.1.-). Catalysed by 3-hydroxyacyl-[acyl-carrier-protein] dehydratase: fabZ.
* (2E)-Octadecenoyl-[acp] <=> Octadecanoyl-[acyl-carrier protein]. (2E)-Octadecenoyl-[acp] + NADH + H+ <=> Octadecanoyl-[acyl-carrier protein] + NAD+ (R07765, EC 1.3.1.9). Catalysed by enoyl-[acyl-carrier protein] reductase I: fabI.
* Long-chain fatty acid => Long-chain acyl-CoA. ATP + Long-chain fatty acid + CoA <=> AMP + Diphosphate + Long-chain acyl-CoA (R00390, EC 6.2.1.3). Catalysed by long-chain-fatty-acid---CoA ligase: CFF04554_1670.

Other genes on the map:
* acpP1 (CFF04554_1378): acyl carrier protein [K02078]

Modules complete in this genome:
* beta-Oxidation, acyl-CoA synthesis (M00086)
* Fatty acid biosynthesis, initiation (M00082)
* Fatty acid biosynthesis, elongation (M00083)
